Alanine, aspartate and glutamate metabolism in Paenibacillus sp. JDR-2
Subsystem of KBase model GCF_000023585.1, a genome-scale metabolic model of Paenibacillus sp. JDR-2. It holds 15 reactions and 29 genes.
The model file names no subsystems; reactions are grouped by the subsystem or pathway that their identifiers have in BiGG, VMH, KEGG or MetaCyc, so a group may be only a fragment of its pathway.

- L-Alanine + Glyoxalate ⇌ Pyruvate + Glycine in the cytosol. L-Alanine:glyoxylate aminotransferase (EC 2.6.1.44), encoded by PJDR2_RS16705. KEGG R00369.
- H2O + NAD + L-Alanine ⇌ NADH + NH3 + Pyruvate + H+ in the cytosol. L-Alanine:NAD+ oxidoreductase (deaminating) (EC 1.4.1.1), encoded by PJDR2_RS23580 and PJDR2_RS11860. KEGG R00396.
- 2 H2O + NAD + 1-Pyrroline-5-carboxylate ⇌ NADH + L-Glutamate + H+ in the cytosol. (S)-1-pyrroline-5-carboxylate:NAD+ oxidoreductase (EC 1.5.1.12), encoded by PJDR2_RS26820. KEGG R00707.
- L-Glutamine + D-fructose-6-phosphate ⇌ L-Glutamate + D-Glucosamine phosphate in the cytosol. L-glutamine:D-fructose-6-phosphate isomerase (deaminating) (EC 2.6.1.16), encoded by PJDR2_RS28245. KEGG R00768.
- H2O + NAD + L-Glutamate ⇌ NADH + NH3 + 2-Oxoglutarate + H+ in the cytosol. L-Glutamate:NAD+ oxidoreductase (deaminating) (EC 1.4.1.2, 1.4.1.3, 1.4.1.4), encoded by PJDR2_RS12095. KEGG R00243.
- H2O + NADP + L-Glutamate ⇌ NADPH + NH3 + 2-Oxoglutarate + H+ in the cytosol. L-Glutamate:NADP+ oxidoreductase (deaminating) (EC 1.4.1.3, 1.4.1.4), encoded by PJDR2_RS08810. KEGG R00248.
- 2-Oxoglutarate + L-Aspartate ⇌ L-Glutamate + Oxaloacetate in the cytosol. L-Aspartate:2-oxoglutarate aminotransferase (EC 2.6.1.1), encoded by PJDR2_RS07335 and PJDR2_RS16145 and PJDR2_RS07315 and PJDR2_RS10050 and PJDR2_RS07420 and PJDR2_RS27005 and PJDR2_RS02885 and PJDR2_RS26995 and PJDR2_RS14140 and PJDR2_RS24010. KEGG R00355.
- ATP + NH3 + L-Glutamate → ADP + Phosphate + L-Glutamine + H+ in the cytosol. L-Glutamate:ammonia ligase (ADP-forming) (EC 6.3.1.2), encoded by PJDR2_RS24040 and PJDR2_RS13290. KEGG R00253.
- H2O + L-Glutamine → NH3 + L-Glutamate in the cytosol. L-Glutamine amidohydrolase (EC 3.5.1.2, 3.5.1.38, 6.3.5.4), encoded by PJDR2_RS23745. KEGG R00256.
- NADP + 2 L-Glutamate ⇌ NADPH + 2-Oxoglutarate + L-Glutamine + H+ in the cytosol. L-Glutamate:NADP+ oxidoreductase (transaminating) (EC 1.4.1.13), encoded by PJDR2_RS05995 and PJDR2_RS13470 and PJDR2_RS25140. KEGG R00114.
- H2O + ATP + L-Aspartate + L-Glutamine → PPi + AMP + L-Glutamate + 2 H+ + L-Asparagine in the cytosol. L-aspartate:L-glutamine amido-ligase (AMP-forming) (EC 6.3.5.4), no gene assigned. KEGG R00578.
- H2O + L-Asparagine → NH3 + L-Aspartate in the cytosol. L-Asparagine amidohydrolase (EC 3.5.1.1, 3.5.1.38), encoded by PJDR2_RS05560 and PJDR2_RS05555 and PJDR2_RS29680. KEGG R00485.
- H2O + O2 + L-Aspartate → NH3 + H2O2 + Oxaloacetate in the cytosol. L-Aspartic acid:oxygen oxidoreductase (deaminating) (EC 1.4.3.16, 1.4.3.2), encoded by PJDR2_RS00360. KEGG R00357.
- ATP + L-Aspartate + Citrulline ⇌ PPi + AMP + 2 H+ + L-Argininosuccinate in the cytosol. L-Citrulline:L-aspartate ligase (AMP-forming) (EC 6.3.4.5), encoded by PJDR2_RS28875. KEGG R01954.
- L-Argininosuccinate ⇌ L-Arginine + Fumarate in the cytosol. 2-(Nomega-L-arginino)succinate arginine-lyase (fumarate-forming) (EC 4.3.2.1), encoded by PJDR2_RS28870. KEGG R01086.